# Cardiolipin Biosynthesis CL(a-13:0/a-13:0/i-12:0/a-25:0) (SMP0043756, PW044660)

Organism: Homo sapiens
Category: Disease

## Description
Cardiolipin (CL) is an important component of the inner mitochondrial membrane where it constitutes about 20% of the total lipid composition. It is essential for the optimal function of numerous enzymes that are involved in mitochondrial energy metabolism. (Wikipedia) Cardiolipin biosynthesis occurs mainly in the mitochondria, but there also exists an alternative synthesis route for CDP-diacylglycerol that takes place in the endoplasmic reticulum. This second route may supplement this pathway. All membrane-localized enzymes are coloured dark green in the image. First, dihydroxyacetone phosphate (or glycerone phosphate) from glycolysis is used by the cytosolic enzyme glycerol-3-phosphate dehydrogenase [NAD(+)] to synthesize sn-glycerol 3-phosphate. Second, the mitochondrial outer membrane enzyme glycerol-3-phosphate acyltransferase esterifies an acyl-group to the sn-1 position of sn-glycerol 3-phosphate to form 1-acyl-sn-glycerol 3-phosphate (lysophosphatidic acid or LPA). Third, the enzyme 1-acyl-sn-glycerol-3-phosphate acyltransferase converts LPA into phosphatidic acid (PA or 1,2-diacyl-sn-glycerol 3-phosphate) by esterifying an acyl-group to the sn-2 position of the glycerol backbone. PA is then transferred to the inner mitochondrial membrane to continue cardiolipin synthesis. Fourth, magnesium-dependent phosphatidate cytidylyltransferase catalyzes the conversion of PA into CDP-diacylglycerol. Fifth, CDP-diacylglycerol--glycerol-3-phosphate 3-phosphatidyltransferase synthesizes phosphatidylglycerophosphate (PGP). Sixth, phosphatidylglycerophosphatase and protein-tyrosine phosphatase dephosphorylates PGP to form phosphatidylglycerol (PG). Last, cardiolipin synthase catalyzes the synthesis of cardiolipin by transferring a phosphatidyl group from a second CDP-diacylglycerol to PG. It requires a divalent metal cation cofactor. Newly synthesized cardiolipins undergo remodeling, a process carried out by the enzyme tafazzin. A mutated tafazzin gene disrupts this post-synthetic remodeling and causes Barth syndrome (BTHS), an X-linked human disease (PMID: 16973164). BTHS patients seem to lack acyl specificity and consequently, many potential cardiolipin species can exist (PMID: 16226238).

## Steps
1. NADH + Dihydroxyacetone phosphate + Hydrogen Ion => NAD + Glycerol 3-phosphate; catalyst: Glycerol-3-phosphate dehydrogenase [NAD(+)], cytoplasmic (GPD1)
2. Anteisotridecanoyl-CoA + Glycerol 3-phosphate => Coenzyme A + LPA(a-13:0/0:0); catalyst: Glycerol-3-phosphate acyltransferase 1, mitochondrial (GPAM)
3. Anteisotridecanoyl-CoA + LPA(a-13:0/0:0) => Coenzyme A + PA(a-13:0/a-13:0); catalyst: 1-acyl-sn-glycerol-3-phosphate acyltransferase epsilon (AGPAT5)
4. Cytidine triphosphate + PA(a-13:0/a-13:0) => CDP-DG(a-13:0/a-13:0) + Pyrophosphate; catalyst: Phosphatidate cytidylyltransferase 2 (CDS2); EC 2.7.7.41
5. CDP-DG(a-13:0/a-13:0) + Glycerol 3-phosphate => Cytidine monophosphate + PGP(a-13:0/a-13:0); catalyst: CDP-diacylglycerol--glycerol-3-phosphate 3-phosphatidyltransferase, mitochondrial (PGS1); EC 2.7.8.5
6. Water + PGP(a-13:0/a-13:0) => Phosphate + PG(a-13:0/a-13:0); catalyst: Phosphatidylglycerophosphatase and protein-tyrosine phosphatase 1 (PTPMT1)
7. CDP-DG(i-12:0/a-25:0) + PG(a-13:0/a-13:0) => Cytidine monophosphate + CL(a-13:0/a-13:0/i-12:0/a-25:0); catalyst: Cardiolipin synthase (CRLS1)

## Linked pathways
Glycolysis via Dihydroxyacetone phosphate

## Proteins
Phosphatidate cytidylyltransferase 2 (CDS2, O95674); Cardiolipin synthase (CRLS1, Q9UJA2); CDP-diacylglycerol--glycerol-3-phosphate 3-phosphatidyltransferase, mitochondrial (PGS1, Q32NB8); Glycerol-3-phosphate acyltransferase 1, mitochondrial (GPAM, Q9HCL2); Glycerol-3-phosphate dehydrogenase [NAD(+)], cytoplasmic (GPD1, P21695); Phosphatidylglycerophosphatase and protein-tyrosine phosphatase 1 (PTPMT1, Q8WUK0); 1-acyl-sn-glycerol-3-phosphate acyltransferase epsilon (AGPAT5, Q9NUQ2)

## Metabolites
Anteisotridecanoyl-CoA; CDP-DG(a-13:0/a-13:0); CDP-DG(i-12:0/a-25:0); CL(a-13:0/a-13:0/i-12:0/a-25:0); Coenzyme A; Cytidine monophosphate; Cytidine triphosphate; Dihydroxyacetone phosphate; Glycerol 3-phosphate; Hydrogen Ion; LPA(a-13:0/0:0); NAD; NADH; PA(a-13:0/a-13:0); PG(a-13:0/a-13:0); PGP(a-13:0/a-13:0); Phosphate; Pyrophosphate; Water

## References
PMID 16678169, PMID 21173190, PMID 22409430, PMID 18238778, PMID 16460752, PMID 24549054, PMID 7772607, PMID 14702039, PMID 17974005